Cardiolipin Biosynthesis CL(16:1(9Z)/20:5(5Z,8Z,11Z,14Z,17Z)/20:4(5Z,8Z,11Z,14Z)/18:2(9Z,12Z)) (SMP0211281)

Organism: Homo sapiens
Category: Metabolite Pathway / Metabolic

Reactions among these elements:
1. Dihydroxyacetone phosphate + NADH => Glycerol 3-phosphate + NAD; catalyst: Glycerol-3-phosphate dehydrogenase [NAD(+)], cytoplasmic (GPD1)
2. CDP-DG(16:1(9Z)/20:5(5Z,8Z,11Z,14Z,17Z)) + Glycerol 3-phosphate => PGP(16:1(9Z)/20:5(5Z,8Z,11Z,14Z,17Z)) + Cytidine monophosphate; catalyst: CDP-diacylglycerol--glycerol-3-phosphate 3-phosphatidyltransferase, mitochondrial
3. LysoPA(16:1(9Z)/0:0) + Eicosapentaenoyl-CoA => Coenzyme A + PA(16:1(9Z)/20:5(5Z,8Z,11Z,14Z,17Z)); catalyst: 1-Acyl-sn-glycerol-3-phosphate acyltransferase epsilon

Proteins:
Glycerol-3-phosphate dehydrogenase [NAD(+)], cytoplasmic (GPD1, P21695); 1-Acyl-sn-glycerol-3-phosphate acyltransferase epsilon (AGPAT5, Q9NUQ2); Phosphatidate cytidylyltransferase 2 (CDS2, O95674); CDP-diacylglycerol--glycerol-3-phosphate 3-phosphatidyltransferase, mitochondrial (PGS1, Q32NB8); Phosphatidylglycerophosphatase and protein-tyrosine phosphatase 1 (PTPMT1, Q8WUK0); Cardiolipin synthase (CRLS1, Q9UJA2); Glycerol-3-phosphate acyltransferase

Genes in the diagram:
GPAM

Metabolites:
CDP-DG(16:1(9Z)/20:5(5Z,8Z,11Z,14Z,17Z)); CDP-DG(20:4(5Z,8Z,11Z,14Z)/18:2(9Z,12Z)); Coenzyme A; Cytidine monophosphate; Cytidine triphosphate; Dihydroxyacetone phosphate; Eicosapentaenoyl-CoA; Glycerol 3-phosphate; Hydrogen Ion; LysoPA(16:1(9Z)/0:0); NAD; NADH; PA(16:1(9Z)/20:5(5Z,8Z,11Z,14Z,17Z)); PG(16:0/16:0); PGP(16:1(9Z)/20:5(5Z,8Z,11Z,14Z,17Z)); Phosphate; Pyrophosphate; Water

Summary:
Cardiolipin (CL) is an important component of the inner mitochondrial membrane where it constitutes about 20% of the total lipid composition. It is essential for the optimal function of numerous enzymes that are involved in mitochondrial energy metabolism (Wikipedia). Cardiolipin biosynthesis occurs mainly in the mitochondria, but there also exists an alternative synthesis route for CDP-diacylglycerol that takes place in the endoplasmic reticulum. This second route may supplement this pathway. All membrane-localized enzymes are coloured dark green in the image. First, dihydroxyacetone phosphate (or glycerone phosphate) from glycolysis is used by the cytosolic enzyme glycerol-3-phosphate dehydrogenase [NAD(+)] to synthesize sn-glycerol 3-phosphate. Second, the mitochondrial outer membrane enzyme glycerol-3-phosphate acyltransferase esterifies an acyl-group to the sn-1 position of sn-glycerol 3-phosphate to form 1-acyl-sn-glycerol 3-phosphate (lysophosphatidic acid or LPA). Third, the enzyme 1-acyl-sn-glycerol-3-phosphate acyltransferase converts LPA into phosphatidic acid (PA or 1,2-diacyl-sn-glycerol 3-phosphate) by esterifying an acyl-group to the sn-2 position of the glycerol backbone. PA is then transferred to the inner mitochondrial membrane to continue cardiolipin synthesis. Fourth, magnesium-dependent phosphatidate cytidylyltransferase catalyzes the conversion of PA into CDP-diacylglycerol. Fifth, CDP-diacylglycerol--glycerol-3-phosphate 3-phosphatidyltransferase synthesizes phosphatidylglycerophosphate (PGP). Sixth, phosphatidylglycerophosphatase and protein-tyrosine phosphatase dephosphorylates PGP to form phosphatidylglycerol (PG). Last, cardiolipin synthase catalyzes the synthesis of cardiolipin by transferring a phosphatidyl group from a second CDP-diacylglycerol to PG. It requires a divalent metal cation cofactor.

References:
PMID 16678169, PMID 21173190, PMID 22409430, PMID 16460752, PMID 24549054, PMID 7772607, PMID 14702039, PMID 17974005